A KEGG organism pathway
Organism: Staphylococcus aureus subsp. aureus M013 (CA-MRSA) (Prokaryotes > Bacteria > Bacilli > Staphylococcus)
Derived from the reference map by orthology, which does not show that the pathway is active here.
Only part of this genome's gene assignments is listed here.

Interactions and regulation (reference wiring, genes placed by orthology):
  Key: -> activation, -| inhibition, => induced expression, =| repressed expression, --- binding, -+- dissociation, ..> indirect effect, -/- lost interaction, ... state change.
  Bacitracin is linked to the complex of M013TW_2601 [braE] + M013TW_2602 [braD] (relation type not given)
  Colistin sulfate/Polymyxin B is linked to the complex of M013TW_0648 [vraF] + M013TW_0649 [vraG] (relation type not given)
  arlS -> arlR (phosphorylation)

Genes:
  M013TW_2358: nitrate reductase subunit alpha [K00370; EC 1.7.5.1, 1.7.99.-]
  narH (M013TW_2357): nitrate reductase subunit beta [K00371; EC 1.7.5.1, 1.7.99.-]
  narI (M013TW_2355): respiratory nitrate reductase subunit gamma [K00374; EC 1.7.5.1, 1.7.99.-]
  M013TW_1019: cytochrome d ubiquinol oxidase subunit II [K00426; EC 7.1.1.7]
  M013TW_0333: acetyl-CoA C-acetyltransferase [K00626; EC 2.3.1.9]
  M013TW_0563: thiolase family protein [K00626; EC 2.3.1.9]
  M013TW_2606: alkaline phosphatase [K01077; EC 3.1.3.1]
  kdpF (M013TW_03680): potassium-transporting ATPase KdpF subunit [K01545]
  kdpA (M013TW_2036): potassium-transporting ATPase potassium-binding subunit [K01546]
  kdpB (M013TW_2035): potassium-transporting ATPase ATP-binding subunit [K01547; EC 7.2.2.6]
  glnA (M013TW_1250): glutamine synthetase [K01915; EC 6.3.1.2]
  M013TW_1334: phosphate ABC transporter substrate-binding protein PstS [K02040]
  dnaA (M013TW_0001): chromosomal replication initiator protein [K02313]
  dltA (M013TW_0851): D-alanine--poly(phosphoribitol) ligase subunit 1 [K03367; EC 6.1.1.13]
  dltB (M013TW_0852): membrane protein involved in D-alanine export [K03739]
  dltD (M013TW_0854): D-alanine transfer protein [K03740]
  lrgA (M013TW_0243): antiholin-like murein hydrolase modulator LrgA [K05338]
  lrgB (M013TW_0244): holin-like protein LrgB [K05339]
  walK (M013TW_0022): two-component system, OmpR family, sensor histidine kinase VicK [K07652; EC 2.7.13.3]
  M013TW_1991: response regulator transcription factor [K07707]
  uhpT (M013TW_0201): hexose-6-phosphate:phosphate antiporter [K07784]
  M013TW_2318: ABC transporter permease [K09813]
  M013TW_2317: ABC transporter ATP-binding protein [K09814; EC 7.6.2.-]
  M013TW_2348: NarK/NasA family nitrate transporter [K10850]
  vraD (M013TW_2684): peptide resistance ABC transporter ATP-binding subunit VraD [K11631]
  vraE (M013TW_2685): peptide resistance ABC transporter permease subunit VraE [K11632]
  dltC (M013TW_0853): D-alanine--poly(phosphoribitol) ligase subunit 2 [K14188; EC 6.1.1.13]
  mprF (M013TW_1306): phosphatidylglycerol lysyltransferase [K14205; EC 2.3.2.3]
  arlS (M013TW_1359): two-component system, OmpR family, sensor histidine kinase ArlS [K18940; EC 2.7.13.3]
  arlR (M013TW_1362): two-component system, OmpR family, response regulator ArlR [K18941]
  M013TW_0648: ABC transporter ATP-binding protein [K19079]
  M013TW_0649: FtsX-like permease family protein [K19080]
  M013TW_2602: ABC transporter ATP-binding protein [K19083]
  M013TW_2601: FtsX-like permease family protein [K19084]

Name of this pathway: Two-component system - Staphylococcus aureus subsp. aureus M013 (CA-MRSA)
KEGG pathway suu02020
Class: Environmental Information Processing > Signal transduction
